A KEGG organism pathway
Organism: Sphingobium sp. WTD-1 (Prokaryotes > Bacteria > Alphaproteobacteria > Sphingobium)
Derived from the reference map by orthology, which does not show that the pathway is active here.
Only part of this genome's gene assignments is listed here.

## Reaction sequence 1
Step 1: Pyruvate => (S)-2-Acetolactate. (S)-2-Acetolactate + CO2 <=> 2 Pyruvate (R00226, EC 2.2.1.6). Catalysed by acetolactate synthase I/II/III large subunit: N6H05_05250, N6H05_20365; acetolactate synthase I/III small subunit: ilvN (N6H05_20375).
Step 2: (S)-2-Acetolactate <=> 3-Hydroxy-3-methyl-2-oxobutanoic acid (R05071, EC 1.1.1.86). Catalysed by ketol-acid reductoisomerase: ilvC (N6H05_20380).
Step 3: 3-Hydroxy-3-methyl-2-oxobutanoic acid => (R)-2,3-Dihydroxy-3-methylbutanoate. (R)-2,3-Dihydroxy-3-methylbutanoate + NADP+ <=> 3-Hydroxy-3-methyl-2-oxobutanoic acid + NADPH + H+ (R04440, EC 1.1.1.86). Catalysed by ketol-acid reductoisomerase: ilvC.
  Alternative to steps 2-3: (S)-2-Acetolactate => (R)-2,3-Dihydroxy-3-methylbutanoate. (R)-2,3-Dihydroxy-3-methylbutanoate + NADP+ <=> (S)-2-Acetolactate + NADPH + H+ (R04439, EC 1.1.1.86). Catalysed by ketol-acid reductoisomerase: ilvC.
Step 4: (R)-2,3-Dihydroxy-3-methylbutanoate => 3-Methyl-2-oxobutanoic acid. (R)-2,3-Dihydroxy-3-methylbutanoate <=> 3-Methyl-2-oxobutanoic acid + H2O (R04441, EC 4.2.1.9). Catalysed by dihydroxy-acid dehydratase: ilvD (N6H05_17125).
Step 5: 3-Methyl-2-oxobutanoic acid <=> L-Valine. L-Valine + 2-Oxoglutarate <=> 3-Methyl-2-oxobutanoic acid + L-Glutamate (R01214, EC 2.6.1.42). Catalysed by branched-chain amino acid aminotransferase: N6H05_03520.
Step 6: New starting compound: 2-Oxobutanoate => (S)-2-Aceto-2-hydroxybutanoate. Pyruvate + 2-Oxobutanoate <=> (S)-2-Aceto-2-hydroxybutanoate + CO2 (R08648, EC 2.2.1.6). Catalysed by acetolactate synthase I/II/III large subunit: N6H05_05250, N6H05_20365; acetolactate synthase I/III small subunit: ilvN.
Step 7: (S)-2-Aceto-2-hydroxybutanoate <=> (R)-3-Hydroxy-3-methyl-2-oxopentanoate (R05069, EC 1.1.1.86). Catalysed by ketol-acid reductoisomerase: ilvC.
Step 8: (R)-3-Hydroxy-3-methyl-2-oxopentanoate => (R)-2,3-Dihydroxy-3-methylpentanoate. (R)-2,3-Dihydroxy-3-methylpentanoate + NADP+ <=> (R)-3-Hydroxy-3-methyl-2-oxopentanoate + NADPH + H+ (R05068, EC 1.1.1.86). Catalysed by ketol-acid reductoisomerase: ilvC.
Step 9: (R)-2,3-Dihydroxy-3-methylpentanoate => (S)-3-Methyl-2-oxopentanoic acid. (R)-2,3-Dihydroxy-3-methylpentanoate <=> (S)-3-Methyl-2-oxopentanoic acid + H2O (R05070, EC 4.2.1.9). Catalysed by dihydroxy-acid dehydratase: ilvD.
Step 10: (S)-3-Methyl-2-oxopentanoic acid <=> L-Isoleucine. L-Isoleucine + 2-Oxoglutarate <=> (S)-3-Methyl-2-oxopentanoic acid + L-Glutamate (R02199, EC 2.6.1.42). Catalysed by branched-chain amino acid aminotransferase: N6H05_03520.

## Reaction sequence 2 (genes listed for only part of it)
Step 1: Oxaloacetate + Acetyl-CoA => Citrate. Reaction R00351.
Step 2: Citrate => Isocitrate. Citrate <=> cis-Aconitate + H2O (R01325, EC 4.2.1.3). Catalysed by aconitate hydratase 2 / 2-methylisocitrate dehydratase: N6H05_21545; aconitate hydratase A / 2-methylisocitrate dehydratase: acnA (N6H05_21500). Then: Isocitrate <=> cis-Aconitate + H2O (R01900, EC 4.2.1.3). Catalysed by aconitate hydratase 2 / 2-methylisocitrate dehydratase: N6H05_21545; aconitate hydratase A / 2-methylisocitrate dehydratase: acnA. Alternatively: Citrate <=> Isocitrate (R01324, EC 4.2.1.3). Catalysed by aconitate hydratase 2 / 2-methylisocitrate dehydratase: N6H05_21545; aconitate hydratase A / 2-methylisocitrate dehydratase: acnA.
Step 3: Isocitrate => 2-Oxoglutarate. Isocitrate + NADP+ <=> Oxalosuccinate + NADPH + H+ (R01899, EC 1.1.1.42). Catalysed by isocitrate dehydrogenase: N6H05_22160. Then: Oxalosuccinate <=> 2-Oxoglutarate + CO2 (R00268, EC 1.1.1.42). Catalysed by isocitrate dehydrogenase: N6H05_22160. Alternatively: Isocitrate + NADP+ <=> 2-Oxoglutarate + CO2 + NADPH + H+ (R00267, EC 1.1.1.42). Catalysed by isocitrate dehydrogenase: N6H05_22160.

## Reaction sequence 3
Step 1: 3-Methyl-2-oxobutanoic acid + Acetyl-CoA => alpha-Isopropylmalate. alpha-Isopropylmalate + CoA <=> Acetyl-CoA + 3-Methyl-2-oxobutanoic acid + H2O (R01213, EC 2.3.3.13). Catalysed by 2-isopropylmalate synthase: leuA (N6H05_20395).
Step 2: alpha-Isopropylmalate => (2R,3S)-3-Isopropylmalate. alpha-Isopropylmalate <=> 2-Isopropylmaleate + H2O (R03968, EC 4.2.1.33). Catalysed by 3-isopropylmalate/(R)-2-methylmalate dehydratase large subunit: leuC (N6H05_23525); 3-isopropylmalate/(R)-2-methylmalate dehydratase small subunit: leuD (N6H05_23520). Then: (2R,3S)-3-Isopropylmalate <=> 2-Isopropylmaleate + H2O (R04001, EC 4.2.1.33). Catalysed by 3-isopropylmalate/(R)-2-methylmalate dehydratase large subunit: leuC; 3-isopropylmalate/(R)-2-methylmalate dehydratase small subunit: leuD.
Step 3: (2R,3S)-3-Isopropylmalate => 4-Methyl-2-oxopentanoate. (2R,3S)-3-Isopropylmalate + NAD+ <=> (2S)-2-Isopropyl-3-oxosuccinate + NADH + H+ (R04426, EC 1.1.1.85). Catalysed by 3-isopropylmalate dehydrogenase: leuB (N6H05_14205). Then: 4-Methyl-2-oxopentanoate + CO2 <=> (2S)-2-Isopropyl-3-oxosuccinate (R01652). Non-enzymatic.

## Reaction sequence 4 (genes listed for only part of it)
Step 1: L-Glutamate => N-Acetyl-L-glutamate. Reaction R00259.
Step 2: N-Acetyl-L-glutamate => N-Acetyl-L-glutamate 5-phosphate. ATP + N-Acetyl-L-glutamate <=> ADP + N-Acetyl-L-glutamate 5-phosphate (R02649, EC 2.7.2.8). Catalysed by acetylglutamate kinase: argB (N6H05_09195).
Step 3: N-Acetyl-L-glutamate 5-phosphate => N-Acetyl-L-glutamate 5-semialdehyde. N-Acetyl-L-glutamate 5-semialdehyde + Orthophosphate + NADP+ <=> N-Acetyl-L-glutamate 5-phosphate + NADPH + H+ (R03443, EC 1.2.1.38). Catalysed by N-acetyl-gamma-glutamyl-phosphate reductase: argC (N6H05_21375).
Step 4: N-Acetyl-L-glutamate 5-semialdehyde => N-Acetylornithine. N-Acetylornithine + 2-Oxoglutarate <=> N-Acetyl-L-glutamate 5-semialdehyde + L-Glutamate (R02283, EC 2.6.1.11). Catalysed by acetylornithine/N-succinyldiaminopimelate aminotransferase: N6H05_10635.
Step 5: N-Acetylornithine => L-Ornithine. Reaction R00669 or R02282.

## Reaction sequence 5
Step 1: L-Aspartate => 4-Phospho-L-aspartate. ATP + L-Aspartate <=> ADP + 4-Phospho-L-aspartate (R00480, EC 2.7.2.4). Catalysed by aspartate kinase: N6H05_11675, N6H05_15785.
Step 2: 4-Phospho-L-aspartate => L-Aspartate 4-semialdehyde. L-Aspartate 4-semialdehyde + Orthophosphate + NADP+ <=> 4-Phospho-L-aspartate + NADPH + H+ (R02291, EC 1.2.1.11). Catalysed by aspartate-semialdehyde dehydrogenase: N6H05_16005.
Step 3: L-Aspartate 4-semialdehyde => L-2,4-Diaminobutanoate. L-Glutamate + L-Aspartate 4-semialdehyde <=> 2-Oxoglutarate + L-2,4-Diaminobutanoate (R06977, EC 2.6.1.76). Catalysed by diaminobutyrate-2-oxoglutarate transaminase: ectB (N6H05_15800).
Step 4: L-2,4-Diaminobutanoate => N(gamma)-Acetyldiaminobutyrate. L-2,4-Diaminobutanoate + Acetyl-CoA <=> N(gamma)-Acetyldiaminobutyrate + CoA (R06978, EC 2.3.1.178). Catalysed by L-2,4-diaminobutyric acid acetyltransferase: ectA (N6H05_15805).
Step 5: N(gamma)-Acetyldiaminobutyrate => Ectoine. N(gamma)-Acetyldiaminobutyrate <=> H2O + Ectoine (R06979, EC 4.2.1.108). Catalysed by L-ectoine synthase: N6H05_15795.

## Reaction sequence 6 (genes listed for only part of it)
Step 1: Pyruvate => (R)-2-Methylmalate. Reaction R07399.
Step 2: (R)-2-Methylmalate => 2-Methylmaleate. (R)-2-Methylmalate <=> 2-Methylmaleate + H2O (R03896, EC 4.2.1.35). Catalysed by 3-isopropylmalate/(R)-2-methylmalate dehydratase large subunit: leuC; 3-isopropylmalate/(R)-2-methylmalate dehydratase small subunit: leuD.
Step 3: 2-Methylmaleate => D-erythro-3-Methylmalate. 2-Methylmaleate + H2O <=> D-erythro-3-Methylmalate (R03898, EC 4.2.1.35). Catalysed by 3-isopropylmalate/(R)-2-methylmalate dehydratase large subunit: leuC; 3-isopropylmalate/(R)-2-methylmalate dehydratase small subunit: leuD.
Step 4: D-erythro-3-Methylmalate => 2-Oxobutanoate. 2-Oxobutanoate + CO2 + NADH + H+ <=> D-erythro-3-Methylmalate + NAD+ (R00994, EC 1.1.1.85). Catalysed by 3-isopropylmalate dehydrogenase: leuB.

## Further reactions
  Links 2-Oxoglutarate + L-Phenylalanine and L-Glutamate + Phenylpyruvate. L-Phenylalanine + 2-Oxoglutarate <=> Phenylpyruvate + L-Glutamate (R00694, EC 2.6.1.1). Catalysed by aspartate aminotransferase: N6H05_24650.
  Links 2-Oxoglutarate + L-Tyrosine and L-Glutamate + 3-(4-Hydroxyphenyl)pyruvate. L-Tyrosine + 2-Oxoglutarate <=> 3-(4-Hydroxyphenyl)pyruvate + L-Glutamate (R00734, EC 2.6.1.1). Catalysed by aspartate aminotransferase: N6H05_24650.
  2-Oxoglutarate => Succinyl-CoA. 2-Oxoglutarate + CoA + NAD+ <=> Succinyl-CoA + CO2 + NADH + H+ (R08549, EC 1.2.1.105). Catalysed by dihydrolipoyl dehydrogenase: lpdA (N6H05_15585), lpdA (N6H05_22205); 2-oxoglutarate dehydrogenase E2 component (dihydrolipoamide succinyltransferase): odhB (N6H05_22210).
  2-Oxoadipate => Glutaryl-CoA. 2-Oxoadipate + CoA + NAD+ <=> Glutaryl-CoA + CO2 + NADH + H+ (R01933, EC 1.2.1.-). Catalysed by dihydrolipoyl dehydrogenase: lpdA; 2-oxoglutarate dehydrogenase E2 component (dihydrolipoamide succinyltransferase): odhB.
  Pyruvate => Acetyl-CoA. Pyruvate + CoA + NAD+ <=> Acetyl-CoA + CO2 + NADH + H+ (R00209, EC 1.2.1.104). Catalysed by pyruvate dehydrogenase E1 component subunit alpha: pdhA (N6H05_20480); dihydrolipoyl dehydrogenase: lpdA.
  3-Methyl-2-oxobutanoic acid => 2-Methylpropanoyl-CoA. 3-Methyl-2-oxobutanoic acid + CoA + NAD+ <=> 2-Methylpropanoyl-CoA + CO2 + NADH + H+ (R01210, EC 1.2.1.25). Catalysed by 2-oxoisovalerate dehydrogenase E1 component subunit alpha: N6H05_20840; 2-oxoisovalerate dehydrogenase E1 component subunit beta: N6H05_20835; dihydrolipoyl dehydrogenase: lpdA; 2-oxoisovalerate dehydrogenase E2 component (dihydrolipoyl transacylase): N6H05_20830.
  2-Oxobutanoate <=> (S)-2-Aminobutanoate. (S)-2-Aminobutanoate + 2-Oxoglutarate <=> 2-Oxobutanoate + L-Glutamate (R10991, EC 2.6.1.42). Catalysed by branched-chain amino acid aminotransferase: N6H05_03520.
  (S)-3-Methyl-2-oxopentanoic acid => (S)-2-Methylbutanoyl-CoA. (S)-3-Methyl-2-oxopentanoic acid + CoA + NAD+ <=> (S)-2-Methylbutanoyl-CoA + CO2 + NADH + H+ (R03171, EC 1.2.1.25). Catalysed by 2-oxoisovalerate dehydrogenase E1 component subunit alpha: N6H05_20840; 2-oxoisovalerate dehydrogenase E1 component subunit beta: N6H05_20835; dihydrolipoyl dehydrogenase: lpdA; 2-oxoisovalerate dehydrogenase E2 component (dihydrolipoyl transacylase): N6H05_20830.
  Oxaloacetate <=> L-Aspartate. L-Aspartate + 2-Oxoglutarate <=> Oxaloacetate + L-Glutamate (R00355, EC 2.6.1.1). Catalysed by aspartate aminotransferase: N6H05_24650.
  alpha-Isopropylmalate => (2R,3S)-3-Isopropylmalate. (2R,3S)-3-Isopropylmalate <=> alpha-Isopropylmalate (R10170, EC 4.2.1.33). Catalysed by 3-isopropylmalate/(R)-2-methylmalate dehydratase large subunit: leuC; 3-isopropylmalate/(R)-2-methylmalate dehydratase small subunit: leuD.
  (2R,3S)-3-Isopropylmalate => 4-Methyl-2-oxopentanoate. (2R,3S)-3-Isopropylmalate + NAD+ <=> 4-Methyl-2-oxopentanoate + CO2 + NADH + H+ (R10052, EC 1.1.1.85). Catalysed by 3-isopropylmalate dehydrogenase: leuB.
  4-Methyl-2-oxopentanoate <=> L-Leucine. L-Leucine + 2-Oxoglutarate <=> 4-Methyl-2-oxopentanoate + L-Glutamate (R01090, EC 2.6.1.42). Catalysed by branched-chain amino acid aminotransferase: N6H05_03520.
  4-Methyl-2-oxopentanoate => 3-Methylbutanoyl-CoA. 4-Methyl-2-oxopentanoate + CoA + NAD+ <=> 3-Methylbutanoyl-CoA + CO2 + NADH + H+ (R01651, EC 1.2.1.25). Catalysed by 2-oxoisovalerate dehydrogenase E1 component subunit alpha: N6H05_20840; 2-oxoisovalerate dehydrogenase E1 component subunit beta: N6H05_20835; dihydrolipoyl dehydrogenase: lpdA; 2-oxoisovalerate dehydrogenase E2 component (dihydrolipoyl transacylase): N6H05_20830.
  2-(2'-Methylthio)ethylmalic acid <=> 3-(2'-Methylthio)ethylmalic acid (R08620, EC 4.2.1.170). Catalysed by 3-isopropylmalate/(R)-2-methylmalate dehydratase large subunit: leuC.
  Links 2-Oxo-5-methylthiopentanoic acid and Homomethionine. 2-Oxo-5-methylthiopentanoic acid + L-Amino acid <=> Homomethionine + 2-Oxo acid (R08622, EC 2.6.1.-). Catalysed by branched-chain amino acid aminotransferase: N6H05_03520.
  2-(3'-Methylthio)propylmalic acid <=> 3-(3'-Methylthio)propylmalic acid (R08624, EC 4.2.1.170). Catalysed by 3-isopropylmalate/(R)-2-methylmalate dehydratase large subunit: leuC.
  Links 2-Oxo-6-methylthiohexanoic acid and Dihomomethionine. 2-Oxo-6-methylthiohexanoic acid + L-Amino acid <=> Dihomomethionine + 2-Oxo acid (R08626, EC 2.6.1.-). Catalysed by branched-chain amino acid aminotransferase: N6H05_03520.
  2-(4'-Methylthio)butylmalic acid <=> 3-(4'-Methylthio)butylmalic acid (R08628, EC 4.2.1.170). Catalysed by 3-isopropylmalate/(R)-2-methylmalate dehydratase large subunit: leuC.
  2-(5'-Methylthio)pentylmalic acid <=> 3-(5'-Methylthio)pentylmalic acid (R08634, EC 4.2.1.170). Catalysed by 3-isopropylmalate/(R)-2-methylmalate dehydratase large subunit: leuC.
  2-(6'-Methylthio)hexylmalic acid <=> 3-(6'-Methylthio)hexylmalic acid (R08641, EC 4.2.1.170). Catalysed by 3-isopropylmalate/(R)-2-methylmalate dehydratase large subunit: leuC.
  2-(7'-Methylthio)heptylmalic acid <=> 3-(7'-Methylthio)heptylmalic acid (R08645, EC 4.2.1.170). Catalysed by 3-isopropylmalate/(R)-2-methylmalate dehydratase large subunit: leuC.

The pathway described above: 2-Oxocarboxylic acid metabolism - Sphingobium sp. WTD-1
KEGG pathway spwt01210
Class: Pathway map

## Modules complete in this genome
  Valine/isoleucine biosynthesis, pyruvate => valine / 2-oxobutanoate => isoleucine (M00019)
  Ornithine biosynthesis, glutamate => ornithine (M00028)
  Ectoine biosynthesis, aspartate => ectoine (M00033)
  Citrate cycle, first carbon oxidation, oxaloacetate => 2-oxoglutarate (M00010)
  Citrate cycle, second carbon oxidation, 2-oxoglutarate => oxaloacetate (M00011)
  Leucine biosynthesis, 2-oxoisovalerate => 2-oxoisocaproate (M00432)
